Lysine metabolism in Streptococcus parauberis KRS 02083
Subsystem of AGORA2 Streptococcus parauberis KRS 02083, a genome-scale metabolic model of Streptococcus parauberis KRS 02083, version 2.01. It holds 9 reactions and 14 genes.

- N2-Acetyl-L-aminoadipyl-delta-phosphate + NADPH → N2-Acetyl-L-aminoadipate semialdehyde + NADP+ + phosphate in the cytosol. Lysine biosynthesis AAA pathway 2/AcetylCoA to Lysine, encoded by WP_003108427.1 or SPJ1_RS06200.
- H2O + Lysopine + NADP+ ⇌ H+ + L-lysine + NADPH + Pyruvate in the cytosol. N2-(D-1-carboxylethyl)-L-lysine:NADP+ oxidoreductase (L-lysine-forming), encoded by SPJ1_RS09155 or WP_003104671.1.
- L-Aspartate 4-semialdehyde + Pyruvate ⇌ 4-hydroxy-tetrahydrodipicolinate + H2O + H+ in the cytosol. 4-hydroxy-tetrahydrodipicolinate synthase, encoded by 1207545.3.1258.peg.
- 4-hydroxy-tetrahydrodipicolinate + H+ + NADH ⇌ H2O + NAD+ + 2,3,4,5-Tetrahydrodipicolinate in the cytosol. 4-hydroxy-tetrahydrodipicolinate reductase, encoded by 1207545.3.64.peg.
- L-glutamate + H2O + H+ + 2,3,4,5-Tetrahydrodipicolinate → LL-2,6-Diaminoheptanedioate + 2-Oxoglutarate in the cytosol. L,L-diaminopimelate aminotransferase (irreversible), encoded by 1207545.3.1452.peg.
- LL-2,6-Diaminoheptanedioate ⇌ meso-2,6-Diaminoheptanedioate in the cytosol. diaminopimelate epimerase (EC 5.1.1.7), encoded by WP_003107186.1.
- meso-2,6-Diaminoheptanedioate + H+ → CO2 + L-lysine in the cytosol. diaminopimelate decarboxylase (EC 4.1.1.20), encoded by WP_004234791.1 or SPJ1_RS02610.
- 2-Oxoglutarate + N6-Acetyl-LL-2,6-diaminoheptanedioate ⇌ N Acetyl L 2 amino 6 oxopimelate + L-glutamate in the cytosol. Acetyl-L,L-diaminopimelate aminotransferase (EC 2.6.1.-), encoded by 1207545.3.1453.peg or 1207545.3.689.peg.
- H2O + N6-Acetyl-LL-2,6-diaminoheptanedioate → LL-2,6-Diaminoheptanedioate + Acetate in the cytosol. N-acetyl-L,L-diaminopimelate deacetylase irreversible, encoded by SPJ1_RS07165 or WP_004235110.1.

Genes: 1207545.3.1452.peg, 1207545.3.64.peg, 1207545.3.1258.peg, WP_003108427.1, SPJ1_RS06200, 1207545.3.1453.peg, 1207545.3.689.peg, SPJ1_RS09155, WP_003104671.1, SPJ1_RS07165, WP_004235110.1, WP_004234791.1, SPJ1_RS02610, WP_003107186.1